One subsystem of Path2Models BMID000000140766, a genome-scale metabolic model of Desulfovibrio desulfuricans (strain G20): 27 reactions and 55 genes.
The model assigns no subsystems; reactions are grouped by the KEGG pathway of their KEGG reaction, so a group may be only a fragment of its pathway. Arrows are two-way because the pipeline did not curate directions.

1. selenophosphate:L-seryl-tRNASec selenium transferase, EC 2.9.1.1
   H(+) + phosphate + L-selenocysteinyl-tRNA(Sec) <-> selenophosphate + L-seryl-tRNA(Sec)  (intracellular)
   Genes: Dde_3059 or MetaCyc_GH1L_2728_MONOMER
   KEGG R08219

2. L-serine:tRNASec ligase (AMP-forming), EC 6.1.1.11
   H(+) + ATP + L-serine + tRNA(Sec) <-> diphosphate(3-) + AMP + L-seryl-tRNA(Sec)  (intracellular)
   Genes: Dde_0196 or MetaCyc_GH1L_157_MONOMER
   KEGG R08218

3. L-glutamate:tRNA(Glu) ligase (AMP-forming), EC 6.1.1.17, 6.1.1.24
   ATP + L-glutamate + tRNA(Glu) <-> diphosphate(3-) + AMP + L-glutamyl-tRNA(Glu)  (intracellular)
   Genes: Dde_2004 or Dde_2648 or MetaCyc_GH1L_2372_MONOMER
   KEGG R05578

4. Glu-tRNA(Gln):L-glutamine amido-ligase(ADP-forming), EC 6.3.5.7
   H2O + ATP + L-glutamine zwitterion + L-glutamyl-tRNA(Glu) <-> 2 H(+) + ADP + L-glutamate + Gln-tRNA(Gln) + phosphate  (intracellular)
   Genes: Dde_1020 or Dde_1021 or Dde_2615 or MetaCyc_GH1L_882_MONOMER or MetaCyc_GH1L_2340_MONOMER
   KEGG R03905

5. L-Glutamine:tRNA(Gln) ligase (AMP-forming), EC 6.1.1.18
   H(+) + diphosphate(3-) + AMP + Gln-tRNA(Gln) <-> ATP + L-glutamine zwitterion + tRNA(Gln)  (intracellular)
   Genes: Dde_0626 or MetaCyc_GH1L_533_MONOMER
   KEGG R03652

6. Asp-tRNA(Asn):L-glutamine amido-ligase (ADP-forming), EC 6.3.5.6
   H2O + ATP + L-glutamine zwitterion + L-aspartyl-tRNA(Asn) <-> 2 H(+) + ADP + L-glutamate + Asn-tRNA(Asn) + phosphate  (intracellular)
   Genes: Dde_1020 or Dde_1021 or Dde_2615 or MetaCyc_GH1L_882_MONOMER
   KEGG R04212

7. L-Asparagine:tRNA(Asn) ligase (AMP-forming), EC 6.1.1.22
   H(+) + diphosphate(3-) + AMP + Asn-tRNA(Asn) <-> L-asparagine zwitterion + ATP + tRNA(Asn)  (intracellular)
   Genes: Dde_0099 or MetaCyc_GH1L_80_MONOMER
   KEGG R03648

8. L-Aspartate:tRNAAsp ligase (AMP-forming), EC 6.1.1.-, 6.1.1.23
   ATP + L-aspartate(1-) + tRNA(Asn) <-> diphosphate(3-) + AMP + L-aspartyl-tRNA(Asn)  (intracellular)
   Genes: MetaCyc_GH1L_80_MONOMER
   KEGG R03647

9. L-Aspartate:tRNA(Asp) ligase (AMP-forming), EC 6.1.1.12, 6.1.1.23
   ATP + L-aspartate(1-) + tRNA(Asp) <-> diphosphate(3-) + AMP + L-aspartyl-tRNA(Asn)  (intracellular)
   Genes: Dde_0012 or MetaCyc_GH1L_8_MONOMER
   KEGG R05577

10. L-Isoleucine:tRNA(Ile) ligase (AMP-forming), EC 6.1.1.5
   H(+) + diphosphate(3-) + AMP + L-isoleucyl-tRNA(Ile) <-> L-isoleucine zwitterion + ATP + tRNA(Ile)  (intracellular)
   Genes: Dde_2142 or MetaCyc_GH1L_1916_MONOMER
   KEGG R03656

11. L-Histidine:tRNA(His) ligase (AMP-forming), EC 6.1.1.21
   H(+) + diphosphate(3-) + AMP + L-histidyl-tRNA(His) <-> L-histidine zwitterion + ATP + tRNA(His)  (intracellular)
   Genes: Dde_0011 or MetaCyc_GH1L_7_MONOMER
   KEGG R03655

12. L-Phenylalanine:tRNA(Ala) ligase (AMP-forming), EC 6.1.1.20
   H(+) + diphosphate(3-) + AMP + L-phenylalanyl-tRNA(Phe) <-> ATP + tRNA(Phe) + L-phenylalanine  (intracellular)
   Genes: Dde_2634 or Dde_2635 or MetaCyc_GH1L_2358_MONOMER or MetaCyc_GH1L_2359_MONOMER
   KEGG R03660

13. L-Arginine:tRNA(Arg) ligase (AMP-forming), EC 6.1.1.19
   2 H(+) + diphosphate(3-) + AMP + Arg-tRNA(Arg) <-> ATP + L-argininium(1+) + tRNA(Arg)  (intracellular)
   Genes: Dde_2295 or MetaCyc_GH1L_2055_MONOMER
   KEGG R03646

14. L-Cysteine:tRNA(Cys) ligase (AMP-forming), EC 6.1.1.16
   H(+) + ATP + L-cysteine zwitterion + tRNA(Cys) <-> diphosphate(3-) + AMP + L-cysteinyl-tRNA(Cys)  (intracellular)
   Genes: Dde_2121 or MetaCyc_GH1L_1897_MONOMER
   KEGG R03650

15. glycine:tRNA(Gly) ligase (AMP-forming), EC 6.1.1.14
   H(+) + diphosphate(3-) + AMP + glycyl-tRNA(Gly) <-> glycine + ATP + tRNA(Gly)  (intracellular)
   Genes: Dde_2033 or Dde_2034 or MetaCyc_GH1L_1811_MONOMER or MetaCyc_GH1L_1812_MONOMER
   KEGG R03654

16. L-Serine:tRNA(Ser) ligase (AMP-forming), EC 6.1.1.11
   H(+) + diphosphate(3-) + AMP + L-seryl-tRNA(Ser) <-> ATP + L-serine + tRNA(Ser)  (intracellular)
   Genes: Dde_0196 or MetaCyc_GH1L_157_MONOMER
   KEGG R03662

17. L-Methionine:tRNAMet ligase (AMP-forming), EC 6.1.1.10
   H(+) + diphosphate(3-) + AMP + Met-tRNA(Met) <-> ATP + L-methionine zwitterion + tRNA(Met)  (intracellular)
   Genes: Dde_1594 or MetaCyc_GH1L_1394_MONOMER
   KEGG R03659

18. L-Valine:tRNAVal ligase (AMP-forming), EC 6.1.1.9
   H(+) + diphosphate(3-) + AMP + L-valyl-tRNA(Val) <-> L-valine zwitterion + ATP + tRNA(Val)  (intracellular)
   Genes: Dde_2839 or MetaCyc_GH1L_2190_MONOMER or MetaCyc_GH1L_2533_MONOMER
   KEGG R03665

19. L-Alanine:tRNA(Ala) ligase (AMP-forming), EC 6.1.1.7
   H(+) + diphosphate(3-) + AMP + Ala-tRNA(Ala) <-> ATP + L-alanine zwitterion + tRNA(Ala)  (intracellular)
   Genes: Dde_2374 or MetaCyc_GH1L_2132_MONOMER
   KEGG R03038

20. L-Lysine:tRNALys ligase (AMP-forming), EC 6.1.1.6
   H(+) + ATP + L-lysinium(1+) + MNXM95609 <-> diphosphate(3-) + AMP + L-lysyl-tRNA(Lys)  (intracellular)
   Genes: Dde_1365 or MetaCyc_GH1L_1179_MONOMER
   KEGG R03658

21. L-Leucine:tRNA(Leu) ligase (AMP-forming), EC 6.1.1.4
   H(+) + diphosphate(3-) + AMP + Leu-tRNA(Leu) <-> L-leucine zwitterion + ATP + tRNA(Leu)  (intracellular)
   Genes: Dde_2439
   KEGG R03657

22. L-Threonine:tRNA(Thr) ligase (AMP-forming), EC 6.1.1.3
   H(+) + diphosphate(3-) + AMP + L-threonyl-tRNA(Thr) <-> L-threonine zwitterion + ATP + tRNA(Thr)  (intracellular)
   Genes: Dde_2639 or MetaCyc_GH1L_2363_MONOMER
   KEGG R03663

23. L-Tryptophan -tRNA(Trp) ligase (AMP-forming), EC 6.1.1.2
   H(+) + diphosphate(3-) + AMP + L-tryptophyl-tRNA(Trp) <-> ATP + tRNA(Trp) + L-tryptophan zwitterion  (intracellular)
   Genes: Dde_3607 or MetaCyc_GH1L_3215_MONOMER
   KEGG R03664

24. L-Tyrosine:tRNA(Tyr) ligase (AMP-forming), EC 6.1.1.1
   H(+) + diphosphate(3-) + AMP + L-tyrosyl-tRNA(Tyr) <-> ATP + L-tyrosine zwitterion + tRNA(Tyr)  (intracellular)
   Genes: Dde_0228 or MetaCyc_GH1L_184_MONOMER
   KEGG R02918

25. L-proline:tRNA(Pro) ligase (AMP-forming), EC 6.1.1.15
   H(+) + diphosphate(3-) + AMP + L-prolyl-tRNA(Pro) <-> L-proline + ATP + tRNA(Pro)  (intracellular)
   Genes: Dde_2206 or MetaCyc_GH1L_1975_MONOMER
   KEGG R03661

26. L-Glutamate:tRNA(Gln) ligase (AMP-forming), EC 6.1.1.24
   H(+) + ATP + tRNA(Gln) + L-glutamate <-> diphosphate(3-) + AMP + L-glutamyl-tRNA(Glu)  (intracellular)
   Genes: MetaCyc_GH1L_2372_MONOMER
   KEGG R03651

27. 10-Formyltetrahydrofolate:L-methionyl-tRNA N-formyltransferase, EC 2.1.2.9
   (6S)-5,6,7,8-tetrahydrofolate + N-formylmethionyl-tRNA(fMet) <-> 10-formyltetrahydrofolate(2-) + Met-tRNA(Met)  (intracellular)
   Genes: Dde_0014 or Dde_1225 or Dde_3397
   KEGG R03940

Subsystem: Aminoacyl-tRNA biosynthesis